2014_05_23_model (marichards/methanococcus): Arginine and proline metabolism
Organism: an organism or community that the file does not name
12 reactions and 8 genes.
The model file names no subsystems; reactions are grouped by the subsystem or pathway that their identifiers have in BiGG, VMH, KEGG or MetaCyc, so a group may be only a fragment of its pathway.

- 2-Oxoglutarate + N-Acetylornithine ⇌ L-Glutamate + 2-Acetamido-5-oxopentanoate in the cytosol. N2-Acetyl-L-ornithine:2-oxoglutarate aminotransferase (EC 2.6.1.11), encoded by mmp1101.
- Acetyl-CoA + L-Glutamate → H + CoA + N-Acetyl-L-glutamate in the cytosol. Acetyl-CoA:L-glutamate N-acetyltransferase (EC 2.3.1.1), encoded by mmp0897.
- L-Glutamate + N-Acetylornithine ⇌ N-Acetyl-L-glutamate + Ornithine in the cytosol. N2-Acetyl-L-ornithine:L-glutamate N-acetyltransferase (EC 2.3.1.35), encoded by mmp0897.
- H + ATP + N-Acetyl-L-glutamate ⇌ ADP + n-acetylglutamyl-phosphate in the cytosol. ATP:N-acetyl-L-glutamate 5-phosphotransferase (EC 2.7.2.8), encoded by mmp0063.
- NADPH + n-acetylglutamyl-phosphate → NADP + Phosphate + 2-Acetamido-5-oxopentanoate in the cytosol. N-Acetyl-L-glutamate-5-semialdehyde:NADP+ 5-oxidoreductase (EC 1.2.1.38), encoded by mmp0116.
- Carbamoylphosphate + Ornithine → 2 H + Phosphate + Citrulline in the cytosol. Carbamoyl-phosphate:L-ornithine carbamoyltransferase (EC 2.1.3.3), encoded by mmp0553.
- H2O + N-Acetylornithine ⇌ Acetate + Ornithine in the cytosol. N2-Acetyl-L-ornithine amidohydrolase (EC 3.5.1.14, 3.5.1.16), encoded by mmp1398.
- H + Ornithine → CO2 + Putrescine in the cytosol. L-Ornithine carboxy-lyase (EC 4.1.1.17), no gene assigned.
- Ornithine → H + NH3 + L-Proline in the cytosol. L-Ornithine ammonia-lyase(cyclizing) (EC 4.3.1.12), no gene assigned.
- L-Glutamate5-semialdehyde → H + H2O + 1-Pyrroline-5-carboxylate in the cytosol. L-glutamate 5-semialdehyde dehydratase (spontaneous), no gene assigned.
- H + L-Arginine → CO2 + Agmatine in the cytosol. Arginine carboxy-lyase (EC 4.1.1.19), encoded by mmp1582.
- H2O + Agmatine → Putrescine + Urea in the cytosol. Agmatine amidinohydrolase (EC 3.5.3.11), encoded by mmp1585.